Starch and sucrose metabolism in Actinobaculum sp. oral taxon 183
Subsystem of 712888.0 (lanl/friendlyNets), a genome-scale metabolic model of Actinobaculum sp. oral taxon 183. It holds 9 reactions and 7 genes.
The model file names no subsystems; reactions are grouped by the subsystem or pathway that their identifiers have in BiGG, VMH, KEGG or MetaCyc, so a group may be only a fragment of its pathway.

reaction | equation | compartment | EC | gene rule | PMID
ATP:alpha-D-glucose-1-phosphate adenylyltransferase | ATP + Glucose-1-phosphate → ADPglucose + PPi | cytosol | 2.7.7.27 | ERH16905.1 | -
alpha,alpha-Trehalose-6-phosphate phosphoglucohydrolase | Trehalose 6-phosphate + H2O ⇌ D-Glucose + D-glucose-6-phosphate | cytosol | 3.2.1.122, 3.2.1.93 | ERH20291.1 | -
Amylomaltase (maltotetraose) | Maltose + Maltotetraose ⇌ D-Glucose + Maltopentaose | cytosol | 2.4.1.25, 2.4.1.8, 3.2.1.20 | ERH19946.1 | -
Maltose:phosphate 1-beta-D-glucosyltransferase | Phosphate + Maltose ⇌ beta-D-Glucose 1-phosphate + D-Glucose | cytosol | 2.4.1.8 | ERH19655.1 | -
Amylomaltase (maltopentaose) | Maltose + Maltopentaose ⇌ Maltohexaose + D-Glucose | cytosol | 2.4.1.25, 2.4.1.8, 3.2.1.20 | ERH19946.1 | -
Amylomaltase (maltotriose) | Amylotriose + Maltose ⇌ D-Glucose + Maltotetraose | cytosol | 2.4.1.25, 2.4.1.8, 3.2.1.20 | ERH19946.1 | -
Maltodextrin glucosidase (maltotriose) | H2O + Amylotriose ⇌ D-Glucose + Maltose | cytosol | 2.4.1.8, 3.2.1.20 | ERH17508.1 | -
maltose glucohydrolase | Maltose + H2O → 2 D-Glucose | cytosol | 3.2.1.20 | ERH17508.1 or ERH16712.1 | -
cellobiose glucohydrolase | CELB + H2O → 2 D-Glucose | cytosol | 3.2.1.21, 3.2.1.74 | ERH20087.1 | -

Genes: ERH17508.1, ERH16712.1, ERH19946.1, ERH16905.1, ERH19655.1, ERH20291.1, ERH20087.1